A KEGG organism pathway
Organism: Chlamydia trachomatis RC-L2(s)/46 (Prokaryotes > Bacteria > Chlamydiota > Chlamydia)
Genes are placed on KEGG's reference pathway by orthology. The organism may not use every step.

Reaction sequence 1:
1) L-Glutamate <=> L-Glutamyl-tRNA(Glu). tRNA(Glu) + L-Glutamate + ATP <=> L-Glutamyl-tRNA(Glu) + Diphosphate + AMP (R05578, EC 6.1.1.17). Catalysed by glutamyl-tRNA synthetase: gltX (CTRC46_02335).
2) L-Glutamyl-tRNA(Glu) <=> (S)-4-Amino-5-oxopentanoate. L-Glutamyl-tRNA(Glu) + NADPH + H+ <=> (S)-4-Amino-5-oxopentanoate + tRNA(Glu) + NADP+ (R04109, EC 1.2.1.70). Catalysed by glutamyl-tRNA reductase: hemA (CTRC46_03505).
3) (S)-4-Amino-5-oxopentanoate <=> 5-Aminolevulinate. 5-Aminolevulinate <=> (S)-4-Amino-5-oxopentanoate (R02272, EC 5.4.3.8). Catalysed by glutamate-1-semialdehyde 2,1-aminomutase: CTRC46_01085.
4) 5-Aminolevulinate <=> Porphobilinogen. 2 5-Aminolevulinate <=> Porphobilinogen + 2 H2O (R00036, EC 4.2.1.24). Catalysed by porphobilinogen synthase: CTRC46_03340.
5) Porphobilinogen <=> Hydroxymethylbilane. 4 Porphobilinogen + H2O <=> Hydroxymethylbilane + 4 Ammonia (R00084, EC 2.5.1.61). Catalysed by hydroxymethylbilane synthase: CTRC46_01540.
6) Hydroxymethylbilane <=> Uroporphyrinogen III. Hydroxymethylbilane <=> Uroporphyrinogen III + H2O (R03165, EC 4.2.1.75). Catalysed by uroporphyrinogen-III synthase: hemD (CTRC46_02270).
7) Uroporphyrinogen III <=> Coproporphyrinogen III. Uroporphyrinogen III <=> Coproporphyrinogen III + 4 CO2 (R03197, EC 4.1.1.37). Catalysed by uroporphyrinogen decarboxylase: hemE (CTRC46_03965).
8) Coproporphyrinogen III <=> Protoporphyrinogen IX. Coproporphyrinogen III + 2 S-Adenosyl-L-methionine <=> Protoporphyrinogen IX + 2 CO2 + 2 L-Methionine + 2 5'-Deoxyadenosine (R06895, EC 1.3.98.3). Catalysed by oxygen-independent coproporphyrinogen III oxidase: CTRC46_03960.
9) Protoporphyrinogen IX <=> Protoporphyrin. Protoporphyrinogen IX + 3 Oxygen <=> Protoporphyrin + 3 Hydrogen peroxide (R03222, EC 1.3.3.4). Catalysed by protoporphyrinogen/coproporphyrinogen III oxidase: CTRC46_03955.
10) Protoporphyrin <=> Heme. Protoporphyrin + Fe2+ <=> Heme + 2 H+ (R00310, EC 4.98.1.1). Catalysed by protoporphyrin/coproporphyrin ferrochelatase: hemH (CTRC46_02565).

Reaction sequence 2:
1) Phosphoenolpyruvate + D-Erythrose 4-phosphate <=> 2-Dehydro-3-deoxy-D-arabino-heptonate 7-phosphate. Phosphoenolpyruvate + D-Erythrose 4-phosphate + H2O <=> 2-Dehydro-3-deoxy-D-arabino-heptonate 7-phosphate + Orthophosphate (R01826, EC 2.5.1.54). Catalysed by 3-deoxy-7-phosphoheptulonate synthase: CTRC46_01995.
2) 2-Dehydro-3-deoxy-D-arabino-heptonate 7-phosphate <=> 3-Dehydroquinate. 2-Dehydro-3-deoxy-D-arabino-heptonate 7-phosphate <=> 3-Dehydroquinate + Orthophosphate (R03083, EC 4.2.3.4). Catalysed by 3-dehydroquinate synthase: aroB (CTRC46_01930).
3) 3-Dehydroquinate <=> 3-Dehydroshikimate. 3-Dehydroquinate <=> 3-Dehydroshikimate + H2O (R03084, EC 4.2.1.10). Catalysed by 3-dehydroquinate dehydratase / shikimate dehydrogenase: aroDE (CTRC46_01935).
4) 3-Dehydroshikimate <=> Shikimate. Shikimate + NADP+ <=> 3-Dehydroshikimate + NADPH + H+ (R02413, EC 1.1.1.25). Catalysed by 3-dehydroquinate dehydratase / shikimate dehydrogenase: aroDE.
5) Shikimate <=> Shikimate 3-phosphate. ATP + Shikimate <=> ADP + Shikimate 3-phosphate (R02412, EC 2.7.1.71). Catalysed by shikimate kinase: CTRC46_01920.
6) Shikimate 3-phosphate <=> 5-O-(1-Carboxyvinyl)-3-phosphoshikimate. Phosphoenolpyruvate + Shikimate 3-phosphate <=> Orthophosphate + 5-O-(1-Carboxyvinyl)-3-phosphoshikimate (R03460, EC 2.5.1.19). Catalysed by 3-phosphoshikimate 1-carboxyvinyltransferase: CTRC46_01915.
7) 5-O-(1-Carboxyvinyl)-3-phosphoshikimate <=> Chorismate. 5-O-(1-Carboxyvinyl)-3-phosphoshikimate <=> Chorismate + Orthophosphate (R01714, EC 4.2.3.5). Catalysed by chorismate synthase: CTRC46_01925.

Reaction sequence 3 (genes listed for only part of it):
1) GTP <=> 2,5-Diamino-6-(5-phospho-D-ribosylamino)pyrimidin-4(3H)-one. GTP + 4 H2O <=> Formate + 2,5-Diamino-6-(5-phospho-D-ribosylamino)pyrimidin-4(3H)-one + 2 Orthophosphate (R00425, EC 3.5.4.25). Catalysed by 3,4-dihydroxy 2-butanone 4-phosphate synthase / GTP cyclohydrolase II: CTRC46_03880.
2) 2,5-Diamino-6-(5-phospho-D-ribosylamino)pyrimidin-4(3H)-one <=> 5-Amino-6-(5'-phosphoribosylamino)uracil. 2,5-Diamino-6-(5-phospho-D-ribosylamino)pyrimidin-4(3H)-one + H2O <=> 5-Amino-6-(5'-phosphoribosylamino)uracil + Ammonia (R03459, EC 3.5.4.26). Catalysed by diaminohydroxyphosphoribosylaminopyrimidine deaminase / 5-amino-6-(5-phosphoribosylamino)uracil reductase: CTRC46_03875.
3) 5-Amino-6-(5'-phosphoribosylamino)uracil <=> 5-Amino-6-(5'-phospho-D-ribitylamino)uracil. 5-Amino-6-(5'-phospho-D-ribitylamino)uracil + NADP+ <=> 5-Amino-6-(5'-phosphoribosylamino)uracil + NADPH + H+ (R03458, EC 1.1.1.193). Catalysed by diaminohydroxyphosphoribosylaminopyrimidine deaminase / 5-amino-6-(5-phosphoribosylamino)uracil reductase: CTRC46_03875.
4) 5-Amino-6-(5'-phospho-D-ribitylamino)uracil <=> 5-Amino-6-(1-D-ribitylamino)uracil. Reaction R07280. No gene is listed for this step.
5) New starting compound: D-Ribulose 5-phosphate <=> L-3,4-Dihydroxybutan-2-one 4-phosphate. D-Ribulose 5-phosphate <=> L-3,4-Dihydroxybutan-2-one 4-phosphate + Formate (R07281, EC 4.1.99.12). Catalysed by 3,4-dihydroxy 2-butanone 4-phosphate synthase / GTP cyclohydrolase II: CTRC46_03880.
6) 5-Amino-6-(1-D-ribitylamino)uracil + L-3,4-Dihydroxybutan-2-one 4-phosphate <=> 6,7-Dimethyl-8-(D-ribityl)lumazine. 5-Amino-6-(1-D-ribitylamino)uracil + L-3,4-Dihydroxybutan-2-one 4-phosphate <=> 6,7-Dimethyl-8-(D-ribityl)lumazine + 2 H2O + Orthophosphate (R04457, EC 2.5.1.78). Catalysed by 6,7-dimethyl-8-ribityllumazine synthase: ribH (CTRC46_03885).
7) 6,7-Dimethyl-8-(D-ribityl)lumazine <=> Riboflavin. 2 6,7-Dimethyl-8-(D-ribityl)lumazine <=> Riboflavin + 5-Amino-6-(1-D-ribitylamino)uracil (R00066, EC 2.5.1.9). Catalysed by riboflavin synthase: CTRC46_02115.
8) Riboflavin <=> FMN. ATP + Riboflavin <=> ADP + FMN (R00549, EC 2.7.1.26). Catalysed by riboflavin kinase / FMN adenylyltransferase: CTRC46_00485.
9) FMN <=> FAD. ATP + FMN <=> Diphosphate + FAD (R00161, EC 2.7.7.2). Catalysed by riboflavin kinase / FMN adenylyltransferase: CTRC46_00485.

Reaction sequence 4 (genes listed for only part of it):
1) D-Glyceraldehyde 3-phosphate + Pyruvate <=> 1-Deoxy-D-xylulose 5-phosphate. Pyruvate + D-Glyceraldehyde 3-phosphate <=> 1-Deoxy-D-xylulose 5-phosphate + CO2 (R05636, EC 2.2.1.7). Catalysed by 1-deoxy-D-xylulose-5-phosphate synthase: CTRC46_01720.
2) 1-Deoxy-D-xylulose 5-phosphate <=> 2-C-Methyl-D-erythritol 4-phosphate. 2-C-Methyl-D-erythritol 4-phosphate + NADP+ <=> 1-Deoxy-D-xylulose 5-phosphate + NADPH + H+ (R05688, EC 1.1.1.267). Catalysed by 1-deoxy-D-xylulose-5-phosphate reductoisomerase: CTRC46_00380.
3) 2-C-Methyl-D-erythritol 4-phosphate <=> 4-(Cytidine 5'-diphospho)-2-C-methyl-D-erythritol. 2-C-Methyl-D-erythritol 4-phosphate + CTP <=> 4-(Cytidine 5'-diphospho)-2-C-methyl-D-erythritol + Diphosphate (R05633, EC 2.7.7.60). Catalysed by 2-C-methyl-D-erythritol 4-phosphate cytidylyltransferase: ispD (CTRC46_02430).
4) 4-(Cytidine 5'-diphospho)-2-C-methyl-D-erythritol <=> 2-Phospho-4-(cytidine 5'-diphospho)-2-C-methyl-D-erythritol. 4-(Cytidine 5'-diphospho)-2-C-methyl-D-erythritol + ATP <=> 2-Phospho-4-(cytidine 5'-diphospho)-2-C-methyl-D-erythritol + ADP (R05634, EC 2.7.1.148). Catalysed by 4-diphosphocytidyl-2-C-methyl-D-erythritol kinase: CTRC46_04275.
5) 2-Phospho-4-(cytidine 5'-diphospho)-2-C-methyl-D-erythritol <=> 2-C-Methyl-D-erythritol 2,4-cyclodiphosphate. 2-Phospho-4-(cytidine 5'-diphospho)-2-C-methyl-D-erythritol <=> 2-C-Methyl-D-erythritol 2,4-cyclodiphosphate + CMP (R05637, EC 4.6.1.12). Catalysed by 2-C-methyl-D-erythritol 2,4-cyclodiphosphate synthase: ispF (CTRC46_02275).
6) 2-C-Methyl-D-erythritol 2,4-cyclodiphosphate <=> 1-Hydroxy-2-methyl-2-butenyl 4-diphosphate. 2-C-Methyl-D-erythritol 2,4-cyclodiphosphate + 2 Reduced ferredoxin <=> 1-Hydroxy-2-methyl-2-butenyl 4-diphosphate + H2O + 2 Oxidized ferredoxin (R08689, EC 1.17.7.1). Catalysed by (E)-4-hydroxy-3-methylbut-2-enyl-diphosphate synthase: CTRC46_00305. Alternatively: 1-Hydroxy-2-methyl-2-butenyl 4-diphosphate + H2O + Oxidized flavodoxin <=> 2-C-Methyl-D-erythritol 2,4-cyclodiphosphate + Reduced flavodoxin (R10859, EC 1.17.7.3). Catalysed by (E)-4-hydroxy-3-methylbut-2-enyl-diphosphate synthase: CTRC46_00305.
7) 1-Hydroxy-2-methyl-2-butenyl 4-diphosphate <=> Isopentenyl diphosphate. 1-Hydroxy-2-methyl-2-butenyl 4-diphosphate + 2 Reduced ferredoxin + 2 H+ <=> Isopentenyl diphosphate + 2 Oxidized ferredoxin + H2O (R05884, EC 1.17.7.4). Catalysed by 4-hydroxy-3-methylbut-2-en-1-yl diphosphate reductase: ispH (CTRC46_04605).
8) Isopentenyl diphosphate <=> Dimethylallyl diphosphate. Reaction R01123. No gene is listed for this step.

Reaction sequence 5 (genes listed for only part of it):
1) L-Aspartate <=> 4-Phospho-L-aspartate. ATP + L-Aspartate <=> ADP + 4-Phospho-L-aspartate (R00480, EC 2.7.2.4). Catalysed by aspartate kinase: CTRC46_01895.
2) 4-Phospho-L-aspartate <=> L-Aspartate 4-semialdehyde. L-Aspartate 4-semialdehyde + Orthophosphate + NADP+ <=> 4-Phospho-L-aspartate + NADPH + H+ (R02291, EC 1.2.1.11). Catalysed by aspartate-semialdehyde dehydrogenase: CTRC46_01900.
3) L-Aspartate 4-semialdehyde <=> (2S,4S)-4-Hydroxy-2,3,4,5-tetrahydrodipicolinate. L-Aspartate 4-semialdehyde + Pyruvate <=> (2S,4S)-4-Hydroxy-2,3,4,5-tetrahydrodipicolinate + H2O (R10147, EC 4.3.3.7). Catalysed by 4-hydroxy-tetrahydrodipicolinate synthase: CTRC46_01890.
4) (2S,4S)-4-Hydroxy-2,3,4,5-tetrahydrodipicolinate <=> 2,3,4,5-Tetrahydrodipicolinate. 2,3,4,5-Tetrahydrodipicolinate + NAD+ + H2O <=> (2S,4S)-4-Hydroxy-2,3,4,5-tetrahydrodipicolinate + NADH + H+ (R04198, EC 1.17.1.8). Catalysed by 4-hydroxy-tetrahydrodipicolinate reductase: CTRC46_01905. Alternatively: 2,3,4,5-Tetrahydrodipicolinate + NADP+ + H2O <=> (2S,4S)-4-Hydroxy-2,3,4,5-tetrahydrodipicolinate + NADPH + H+ (R04199, EC 1.17.1.8). Catalysed by 4-hydroxy-tetrahydrodipicolinate reductase: CTRC46_01905.
5) 2,3,4,5-Tetrahydrodipicolinate <=> LL-2,6-Diaminoheptanedioate. LL-2,6-Diaminoheptanedioate + 2-Oxoglutarate <=> 2,3,4,5-Tetrahydrodipicolinate + L-Glutamate + H2O (R07613, EC 2.6.1.83). Catalysed by LL-diaminopimelate aminotransferase: CTRC46_02040.
6) LL-2,6-Diaminoheptanedioate <=> meso-2,6-Diaminoheptanedioate (R02735, EC 5.1.1.7). Catalysed by diaminopimelate epimerase: dapF (CTRC46_02250).
7) meso-2,6-Diaminoheptanedioate <=> L-Lysine. Reaction R00451. No gene is listed for this step.

Reaction sequence 6 (genes listed for only part of it):
1) D-Glucose 1-phosphate <=> ADP-glucose. ATP + D-Glucose 1-phosphate <=> Diphosphate + ADP-glucose (R00948, EC 2.7.7.27). Catalysed by glucose-1-phosphate adenylyltransferase: CTRC46_02585.
2) ADP-glucose <=> Amylose. ADP-glucose + Amylose <=> ADP + Amylose (R02421, EC 2.4.1.21). Catalysed by starch synthase: glgA (CTRC46_04245).
3) Amylose <=> Starch (R02110, EC 2.4.1.18). Catalysed by 1,4-alpha-glucan branching enzyme: CTRC46_04655.
4) Starch <=> Maltodextrin. Starch + n H2O <=> (n+1) Maltodextrin (R11261, EC 3.2.1.68). Catalysed by isoamylase: CTRC46_00220.
5) Maltodextrin <=> 1-alpha-D-[(1->4)-alpha-D-Glucosyl](n-1)-alpha-D-glucopyranoside. Reaction R01824. No gene is listed for this step.
6) 1-alpha-D-[(1->4)-alpha-D-Glucosyl](n-1)-alpha-D-glucopyranoside <=> alpha,alpha-Trehalose. Reaction R11256. No gene is listed for this step.

Reaction sequence 7:
1) Dimethylallyl diphosphate + Isopentenyl diphosphate <=> Geranyl diphosphate. Dimethylallyl diphosphate + Isopentenyl diphosphate <=> Diphosphate + Geranyl diphosphate (R01658, EC 2.5.1.1). Catalysed by geranylgeranyl diphosphate synthase, type II: CTRC46_03315.
2) Geranyl diphosphate + Isopentenyl diphosphate <=> trans,trans-Farnesyl diphosphate. Geranyl diphosphate + Isopentenyl diphosphate <=> Diphosphate + trans,trans-Farnesyl diphosphate (R02003, EC 2.5.1.10). Catalysed by geranylgeranyl diphosphate synthase, type II: CTRC46_03315.
3) trans,trans-Farnesyl diphosphate + Isopentenyl diphosphate <=> Geranylgeranyl diphosphate. trans,trans-Farnesyl diphosphate + Isopentenyl diphosphate <=> Diphosphate + Geranylgeranyl diphosphate (R02061, EC 2.5.1.29). Catalysed by geranylgeranyl diphosphate synthase, type II: CTRC46_03315.

Further reactions:
trans-Anhydromevalonate 5-phosphate <=> Isopentenyl phosphate. trans-Anhydromevalonate 5-phosphate <=> Isopentenyl phosphate + CO2 (R12895, EC 4.1.1.126). Catalysed by flavin prenyltransferase: CTRC46_01135.
Glycine <=> L-Serine. 5,10-Methylenetetrahydrofolate + Glycine + H2O <=> Tetrahydrofolate + L-Serine (R00945, EC 2.1.2.1). Catalysed by glycine hydroxymethyltransferase: CTRC46_02260.
Glycine <=> Ammonia. Glycine + Tetrahydrofolate + NAD+ <=> 5,10-Methylenetetrahydrofolate + Ammonia + CO2 + NADH + H+ (R01221, EC 1.4.1.27). Catalysed by dihydrolipoyl dehydrogenase: CTRC46_02935; glycine cleavage system H protein: CTRC46_01450.
Demethylmenaquinol <=> Menaquinol. Demethylmenaquinol + S-Adenosyl-L-methionine <=> Menaquinol + S-Adenosyl-L-homocysteine (R09736, EC 2.1.1.163). Catalysed by demethylmenaquinone methyltransferase / 2-methoxy-6-polyprenyl-1,4-benzoquinol methylase: ubiE (CTRC46_02240).
4-Hydroxybenzoate + all-trans-Polyprenyl diphosphate <=> 4-Hydroxy-3-polyprenylbenzoate. all-trans-Polyprenyl diphosphate + 4-Hydroxybenzoate <=> 4-Hydroxy-3-polyprenylbenzoate + Diphosphate (R05000, EC 2.5.1.39). Catalysed by 4-hydroxybenzoate polyprenyltransferase: ubiA (CTRC46_01130).
4-Hydroxy-3-polyprenylbenzoate <=> 2-Polyprenylphenol. 2-Polyprenylphenol + CO2 <=> 4-Hydroxy-3-polyprenylbenzoate (R04985, EC 4.1.1.98). Catalysed by flavin prenyltransferase: CTRC46_01135.
2-Methoxy-6-all-trans-polyprenyl-1,4-benzoquinol <=> 5-Methoxy-2-methyl-3-(all-trans-polyprenyl)benzene-1,4-diol. S-Adenosyl-L-methionine + 2-Methoxy-6-all-trans-polyprenyl-1,4-benzoquinol <=> S-Adenosyl-L-homocysteine + 5-Methoxy-2-methyl-3-(all-trans-polyprenyl)benzene-1,4-diol (R09737, EC 2.1.1.201). Catalysed by demethylmenaquinone methyltransferase / 2-methoxy-6-polyprenyl-1,4-benzoquinol methylase: ubiE.
D-Mannose 6-phosphate <=> D-Mannose 1-phosphate (R01818, EC 5.4.2.8). Catalysed by phosphomannomutase: CTRC46_01520.
Anthraniloyl-CoA <=> 2-Methylquinolin-4-ol. Anthraniloyl-CoA + 2 Malonyl-CoA <=> 2-Methylquinolin-4-ol + 3 CO2 + 3 CoA (R12049, EC 2.3.1.-). Catalysed by acyl carrier protein: acpP (CTRC46_01220).
Indoleglycerol phosphate <=> Indole. Indoleglycerol phosphate <=> Indole + D-Glyceraldehyde 3-phosphate (R02340, EC 4.2.1.20). Catalysed by tryptophan synthase alpha chain: CTRC46_00895; tryptophan synthase beta chain: CTRC46_00890.
(S)-Malate <=> Oxaloacetate. (S)-Malate + NAD+ <=> Oxaloacetate + NADH + H+ (R00342, EC 1.1.1.37). Catalysed by malate dehydrogenase: CTRC46_01965.
Indoleglycerol phosphate <=> L-Tryptophan. L-Serine + Indoleglycerol phosphate <=> L-Tryptophan + D-Glyceraldehyde 3-phosphate + H2O (R02722, EC 4.2.1.20). Catalysed by tryptophan synthase alpha chain: CTRC46_00895; tryptophan synthase beta chain: CTRC46_00890.
Phenylpyruvate <=> L-Phenylalanine. L-Phenylalanine + 2-Oxoglutarate <=> Phenylpyruvate + L-Glutamate (R00694, EC 2.6.1.1). Catalysed by aspartate aminotransferase: CTRC46_03360.
trans,trans-Farnesyl diphosphate <=> di-trans,poly-cis-Undecaprenyl diphosphate. trans,trans-Farnesyl diphosphate + 8 Isopentenyl diphosphate <=> di-trans,poly-cis-Undecaprenyl diphosphate + 8 Diphosphate (R06447, EC 2.5.1.31). Catalysed by undecaprenyl diphosphate synthase: CTRC46_02365.
Acyl-carrier protein + Malonyl-CoA <=> Malonyl-[acyl-carrier protein]. Malonyl-CoA + Acyl-carrier protein <=> CoA + Malonyl-[acyl-carrier protein] (R01626, EC 2.3.1.39). Catalysed by [acyl-carrier-protein] S-malonyltransferase: CTRC46_01230.
Acetyl-CoA <=> Malonyl-CoA. ATP + Acetyl-CoA + HCO3- <=> ADP + Orthophosphate + Malonyl-CoA (R00742, EC 6.4.1.2). Catalysed by acetyl-CoA carboxylase, biotin carboxylase subunit: CTRC46_00650; acetyl-CoA carboxylase carboxyl transferase subunit alpha: CTRC46_01365; acetyl-CoA carboxylase carboxyl transferase subunit beta: CTRC46_01510; acetyl-CoA carboxylase biotin carboxyl carrier protein: CTRC46_00645.
Malonyl-CoA <=> Dodecanoyl-[acyl-carrier protein]. Malonyl-CoA + Acetyl-CoA <=> Dodecanoyl-[acyl-carrier protein] (R11671). Catalysed by 3-oxoacyl-[acyl-carrier protein] reductase: fabG (CTRC46_01225); enoyl-[acyl-carrier protein] reductase I: CTRC46_00540; [acyl-carrier-protein] S-malonyltransferase: CTRC46_01230.
L-Aspartate <=> Oxaloacetate. L-Aspartate + 2-Oxoglutarate <=> Oxaloacetate + L-Glutamate (R00355, EC 2.6.1.1). Catalysed by aspartate aminotransferase: CTRC46_03360.
Pyruvate <=> Phosphoenolpyruvate. ATP + Pyruvate <=> ADP + Phosphoenolpyruvate (R00200, EC 2.7.1.40). Catalysed by pyruvate kinase: CTRC46_01725.
Pyruvate <=> Acetyl-CoA. Pyruvate + CoA + NAD+ <=> Acetyl-CoA + CO2 + NADH + H+ (R00209, EC 1.2.1.104). Catalysed by pyruvate dehydrogenase E1 component subunit alpha: CTRC46_01265; pyruvate dehydrogenase E1 component subunit beta: CTRC46_01270; dihydrolipoyl dehydrogenase: CTRC46_02935; pyruvate dehydrogenase E2 component (dihydrolipoyllysine-residue acetyltransferase): CTRC46_01275.
Oxaloacetate <=> Phosphoenolpyruvate. GTP + Oxaloacetate <=> GDP + Phosphoenolpyruvate + CO2 (R00431, EC 4.1.1.32). Catalysed by phosphoenolpyruvate carboxykinase (GTP): CTRC46_03760.
Oxaloacetate <=> Phosphoenolpyruvate. ITP + Oxaloacetate <=> IDP + Phosphoenolpyruvate + CO2 (R00726, EC 4.1.1.32). Catalysed by phosphoenolpyruvate carboxykinase (GTP): CTRC46_03760.
4-Coumarate <=> 4-Hydroxystyrene. 4-Coumarate <=> 4-Hydroxystyrene + CO2 (R02952, EC 4.1.1.102). Catalysed by flavin prenyltransferase: CTRC46_01135.
L-Tyrosine <=> 3-(4-Hydroxyphenyl)pyruvate. L-Tyrosine + 2-Oxoglutarate <=> 3-(4-Hydroxyphenyl)pyruvate + L-Glutamate (R00734, EC 2.6.1.1). Catalysed by aspartate aminotransferase: CTRC46_03360.
Dimethylallyl diphosphate <=> tRNA containing 6-isopentenyladenosine. Dimethylallyl diphosphate + tRNA adenine <=> Diphosphate + tRNA containing 6-isopentenyladenosine (R01122, EC 2.5.1.75). Catalysed by tRNA dimethylallyltransferase: miaA (CTRC46_04070).
Dimethylallyl diphosphate <=> 1-Hydroxy-2-methyl-2-butenyl 4-diphosphate. Dimethylallyl diphosphate + 2 Oxidized ferredoxin + H2O <=> 1-Hydroxy-2-methyl-2-butenyl 4-diphosphate + 2 Reduced ferredoxin + 2 H+ (R08210, EC 1.17.7.4). Catalysed by 4-hydroxy-3-methylbut-2-en-1-yl diphosphate reductase: ispH.
3-[(1-Carboxyvinyl)oxy]benzoate <=> 6-Amino-6-deoxyfutalosine. S-Adenosyl-L-methionine + 3-[(1-Carboxyvinyl)oxy]benzoate + H2O <=> 6-Amino-6-deoxyfutalosine + L-Methionine + HCO3- (R10667, EC 2.5.1.120). Catalysed by aminodeoxyfutalosine synthase: CTRC46_02230.
Dehypoxanthine futalosine <=> Cyclic dehypoxanthine futalosine. Dehypoxanthine futalosine + S-Adenosyl-L-methionine <=> Cyclic dehypoxanthine futalosine + 5'-Deoxyadenosine + L-Methionine (R08588, EC 1.21.98.1). Catalysed by cyclic dehypoxanthinyl futalosine synthase: CTRC46_04075.
L-Valine <=> 3-Methyl-2-oxobutanoic acid. L-Valine + H2O + NAD+ <=> 3-Methyl-2-oxobutanoic acid + Ammonia + NADH + H+ (R01434, EC 1.4.1.9). Catalysed by leucine dehydrogenase: CTRC46_04110.
L-Isoleucine <=> (S)-3-Methyl-2-oxopentanoic acid. L-Isoleucine + NAD+ + H2O <=> (S)-3-Methyl-2-oxopentanoic acid + Ammonia + NADH + H+ (R02196, EC 1.4.1.9). Catalysed by leucine dehydrogenase: CTRC46_04110.
2-Oxoglutarate <=> Succinyl-CoA. 2-Oxoglutarate + CoA + NAD+ <=> Succinyl-CoA + CO2 + NADH + H+ (R08549, EC 1.2.1.105). Catalysed by 2-oxoglutarate dehydrogenase E1 component: sucA (CTRC46_00290); dihydrolipoyl dehydrogenase: CTRC46_02935; 2-oxoglutarate dehydrogenase E2 component (dihydrolipoamide succinyltransferase): CTRC46_00295, CTRC46_02090.
Uroporphyrinogen I <=> Coproporphyrinogen I. Uroporphyrinogen I <=> Coproporphyrinogen I + 4 CO2 (R04972, EC 4.1.1.37). Catalysed by uroporphyrinogen decarboxylase: hemE.
Coproporphyrinogen III <=> Coproporphyrin III. Coproporphyrinogen III + 3 Oxygen <=> Coproporphyrin III + 3 Hydrogen peroxide (R04178, EC 1.3.3.15). Catalysed by protoporphyrinogen/coproporphyrinogen III oxidase: CTRC46_03955.
3-Phospho-D-glycerate <=> 3-Phospho-D-glyceroyl phosphate. ATP + 3-Phospho-D-glycerate <=> ADP + 3-Phospho-D-glyceroyl phosphate (R01512, EC 2.7.2.3). Catalysed by phosphoglycerate kinase: pgk (CTRC46_03670).
2-Phospho-D-glycerate <=> Phosphoenolpyruvate. 2-Phospho-D-glycerate <=> Phosphoenolpyruvate + H2O (R00658, EC 4.2.1.11). Catalysed by enolase 1/2/3: eno (CTRC46_03090).
2-Phospho-D-glycerate <=> 3-Phospho-D-glycerate (R01518, EC 5.4.2.11). Catalysed by 2,3-bisphosphoglycerate-dependent phosphoglycerate mutase: CTRC46_03830.
CDP-diacylglycerol <=> Phosphatidylserine. CDP-diacylglycerol + L-Serine <=> CMP + Phosphatidylserine (R01800, EC 2.7.8.8). Catalysed by CDP-diacylglycerol---serine O-phosphatidyltransferase: CTRC46_04415.
Phosphatidylserine <=> Phosphatidylethanolamine. Phosphatidylserine <=> Phosphatidylethanolamine + CO2 (R02055, EC 4.1.1.65). Catalysed by phosphatidylserine decarboxylase: CTRC46_03700.
Phosphatidate <=> CDP-diacylglycerol. CTP + Phosphatidate <=> Diphosphate + CDP-diacylglycerol (R01799, EC 2.7.7.41). Catalysed by phosphatidate cytidylyltransferase: CTRC46_02375.
Phosphatidate <=> 1-Acyl-sn-glycerol 3-phosphate. Phosphatidate + CoA <=> 1-Acyl-sn-glycerol 3-phosphate + Acyl-CoA (R02241, EC 2.3.1.51). Catalysed by 1-acyl-sn-glycerol-3-phosphate acyltransferase: CTRC46_02385, CTRC46_04120.
ADP <=> ATP. ATP + NDP <=> ADP + Nucleoside triphosphate (R00331, EC 2.7.4.6). Catalysed by nucleoside-diphosphate kinase: ndk (CTRC46_02650).
sn-Glycerol 3-phosphate <=> Glycerone phosphate. sn-Glycerol 3-phosphate + NAD+ <=> Glycerone phosphate + NADH + H+ (R00842, EC 1.1.1.94). Catalysed by glycerol-3-phosphate dehydrogenase (NAD(P)+): gpsA (CTRC46_03780).
sn-Glycerol 3-phosphate <=> Glycerone phosphate. sn-Glycerol 3-phosphate + NADP+ <=> Glycerone phosphate + NADPH + H+ (R00844, EC 1.1.1.94). Catalysed by glycerol-3-phosphate dehydrogenase (NAD(P)+): gpsA.
D-Ribulose 5-phosphate <=> D-Xylulose 5-phosphate (R01529, EC 5.1.3.1). Catalysed by ribulose-phosphate 3-epimerase: CTRC46_00635.
2-Polyprenyl-6-methoxy-1,4-benzoquinone <=> 2-Polyprenyl-3-methyl-6-methoxy-1,4-benzoquinone. 2-Polyprenyl-6-methoxy-1,4-benzoquinone + S-Adenosyl-L-methionine <=> 2-Polyprenyl-3-methyl-6-methoxy-1,4-benzoquinone + S-Adenosyl-L-homocysteine (R08774). Catalysed by demethylmenaquinone methyltransferase / 2-methoxy-6-polyprenyl-1,4-benzoquinol methylase: ubiE.
D-Fructose 6-phosphate <=> D-Fructose 1,6-bisphosphate. ATP + D-Fructose 6-phosphate <=> ADP + D-Fructose 1,6-bisphosphate (R00756, EC 2.7.1.11). Catalysed by 6-phosphofructokinase 1: CTRC46_01060.
D-Fructose 1,6-bisphosphate <=> Glycerone phosphate + D-Glyceraldehyde 3-phosphate (R01068, EC 4.1.2.13). Catalysed by fructose-bisphosphate aldolase, class I: CTRC46_01110.
D-Glyceraldehyde 3-phosphate <=> Glycerone phosphate (R01015, EC 5.3.1.1). Catalysed by triosephosphate isomerase (TIM): tpiA (CTRC46_01700).
D-Glyceraldehyde 3-phosphate <=> 3-Phospho-D-glyceroyl phosphate. D-Glyceraldehyde 3-phosphate + Orthophosphate + NAD+ <=> 3-Phospho-D-glyceroyl phosphate + NADH + H+ (R01061, EC 1.2.1.12). Catalysed by glyceraldehyde 3-phosphate dehydrogenase (phosphorylating): CTRC46_02675.
D-Glyceraldehyde 3-phosphate + D-Fructose 6-phosphate <=> D-Erythrose 4-phosphate + D-Xylulose 5-phosphate. D-Fructose 6-phosphate + D-Glyceraldehyde 3-phosphate <=> D-Erythrose 4-phosphate + D-Xylulose 5-phosphate (R01067, EC 2.2.1.1). Catalysed by transketolase: CTRC46_03985.
D-Glyceraldehyde 3-phosphate + Sedoheptulose 7-phosphate <=> D-Xylulose 5-phosphate + D-Ribose 5-phosphate. Sedoheptulose 7-phosphate + D-Glyceraldehyde 3-phosphate <=> D-Ribose 5-phosphate + D-Xylulose 5-phosphate (R01641, EC 2.2.1.1). Catalysed by transketolase: CTRC46_03985.
D-Ribose 5-phosphate <=> D-Ribulose 5-phosphate (R01056, EC 5.3.1.6). Catalysed by ribose 5-phosphate isomerase A: CTRC46_01100.
D-Glyceraldehyde 3-phosphate + Sedoheptulose 7-phosphate <=> D-Erythrose 4-phosphate + D-Fructose 6-phosphate. Sedoheptulose 7-phosphate + D-Glyceraldehyde 3-phosphate <=> D-Erythrose 4-phosphate + D-Fructose 6-phosphate (R08575, EC 2.2.1.2). Catalysed by transaldolase: CTRC46_01605.
D-Fructose 6-phosphate <=> D-Fructose 1,6-bisphosphate. Diphosphate + D-Fructose 6-phosphate <=> Orthophosphate + D-Fructose 1,6-bisphosphate (R00764, EC 2.7.1.90). Catalysed by diphosphate-dependent phosphofructokinase: CTRC46_01070.
2-Oxoadipate <=> Glutaryl-CoA. 2-Oxoadipate + CoA + NAD+ <=> Glutaryl-CoA + CO2 + NADH + H+ (R01933, EC 1.2.1.-). Catalysed by dihydrolipoyl dehydrogenase: CTRC46_02935; 2-oxoglutarate dehydrogenase E2 component (dihydrolipoamide succinyltransferase): CTRC46_00295, CTRC46_02090.
Indole <=> L-Tryptophan. L-Serine + Indole <=> L-Tryptophan + H2O (R00674, EC 4.2.1.20). Catalysed by tryptophan synthase alpha chain: CTRC46_00895; tryptophan synthase beta chain: CTRC46_00890.
L-Arginine <=> Agmatine. L-Arginine <=> Agmatine + CO2 (R00566, EC 4.1.1.19). Catalysed by arginine decarboxylase: CTRC46_01950.
alpha-D-Glucose 6-phosphate <=> beta-D-Glucose 6-phosphate (R02739, EC 5.3.1.9). Catalysed by glucose-6-phosphate isomerase: pgi (CTRC46_01975).
beta-D-Glucose 6-phosphate <=> D-Glucono-1,5-lactone 6-phosphate. beta-D-Glucose 6-phosphate + NADP+ <=> D-Glucono-1,5-lactone 6-phosphate + NADPH + H+ (R02736, EC 1.1.1.363, 1.1.1.49). Catalysed by glucose-6-phosphate 1-dehydrogenase: CTRC46_00960.
D-Glucono-1,5-lactone 6-phosphate <=> 6-Phospho-D-gluconate. D-Glucono-1,5-lactone 6-phosphate + H2O <=> 6-Phospho-D-gluconate (R02035, EC 3.1.1.31). Catalysed by 6-phosphogluconolactonase: CTRC46_00965.
6-Phospho-D-gluconate <=> D-Ribulose 5-phosphate. 6-Phospho-D-gluconate + NADP+ <=> D-Ribulose 5-phosphate + CO2 + NADPH + H+ (R01528, EC 1.1.1.44). Catalysed by 6-phosphogluconate dehydrogenase: CTRC46_00335.
6-Phospho-D-gluconate <=> D-Ribulose 5-phosphate. 6-Phospho-D-gluconate + NAD+ <=> D-Ribulose 5-phosphate + CO2 + NADH + H+ (R10221, EC 1.1.1.343). Catalysed by 6-phosphogluconate dehydrogenase: CTRC46_00335.
beta-D-Glucose 6-phosphate <=> D-Glucono-1,5-lactone 6-phosphate. beta-D-Glucose 6-phosphate + NAD+ <=> D-Glucono-1,5-lactone 6-phosphate + NADH + H+ (R10907, EC 1.1.1.363). Catalysed by glucose-6-phosphate 1-dehydrogenase: CTRC46_00960.
alpha-D-Glucose 6-phosphate <=> beta-D-Fructose 6-phosphate (R02740, EC 5.3.1.9). Catalysed by glucose-6-phosphate isomerase: pgi.
alpha-D-Glucose 6-phosphate <=> D-Fructose 6-phosphate (R13199, EC 5.3.1.9). Catalysed by glucose-6-phosphate isomerase: pgi.
D-Glucose 6-phosphate <=> D-Fructose 6-phosphate (R00771, EC 5.3.1.9). Catalysed by glucose-6-phosphate isomerase: pgi.
Starch <=> D-Glucose 1-phosphate. Starch + Orthophosphate <=> Amylose + D-Glucose 1-phosphate (R02111, EC 2.4.1.1). Catalysed by glycogen phosphorylase: CTRC46_01280; 4-alpha-glucanotransferase: CTRC46_00455.
Succinate <=> Succinyl-CoA. ATP + Succinate + CoA <=> ADP + Orthophosphate + Succinyl-CoA (R00405, EC 6.2.1.5). Catalysed by succinyl-CoA synthetase alpha subunit: CTRC46_04395; succinyl-CoA synthetase beta subunit: sucC (CTRC46_04390).
Succinate <=> Fumarate. Quinone + Succinate <=> Hydroquinone + Fumarate (R02164, EC 1.3.5.1). Catalysed by succinate dehydrogenase flavoprotein subunit: sdhA (CTRC46_03115); succinate dehydrogenase iron-sulfur subunit: sdhB (CTRC46_03110); succinate dehydrogenase cytochrome b subunit: CTRC46_03120.
Fe-coproporphyrin III <=> Coproporphyrin III. Fe-coproporphyrin III + 2 H+ <=> Coproporphyrin III + Fe2+ (R11329, EC 4.99.1.9). Catalysed by protoporphyrin/coproporphyrin ferrochelatase: hemH.
Aminofructose 6-phosphate <=> Iminoerythrose 4-phosphate. Aminofructose 6-phosphate + D-Ribose 5-phosphate <=> Iminoerythrose 4-phosphate + Sedoheptulose 7-phosphate (R06590, EC 2.2.1.1). Catalysed by transketolase: CTRC46_03985.
AMP <=> ADP. ATP + AMP <=> 2 ADP (R00127, EC 2.7.4.3). Catalysed by adenylate kinase: adk (CTRC46_00675).
Xanthosine 5'-phosphate <=> Xanthosine. Xanthosine 5'-phosphate + H2O <=> Xanthosine + Orthophosphate (R02719, EC 3.1.3.5). Catalysed by 5'/3'-nucleotidase: surE (CTRC46_01125).
L-Leucine <=> 4-Methyl-2-oxopentanoate. L-Leucine + H2O + NAD+ <=> 4-Methyl-2-oxopentanoate + Ammonia + NADH + H+ (R01088, EC 1.4.1.9). Catalysed by leucine dehydrogenase: CTRC46_04110.
Apo-[acyl-carrier protein] <=> Acyl-carrier protein. CoA + Apo-[acyl-carrier protein] <=> Adenosine 3',5'-bisphosphate + Acyl-carrier protein (R01625, EC 2.7.8.7). Catalysed by holo-[acyl-carrier protein] synthase: acpS (CTRC46_00520).
2-Octaprenyl-6-methoxy-1,4-benzoquinone <=> 2-Octaprenyl-3-methyl-6-methoxy-1,4-benzoquinone. 2-Octaprenyl-6-methoxy-1,4-benzoquinone + S-Adenosyl-L-methionine <=> 2-Octaprenyl-3-methyl-6-methoxy-1,4-benzoquinone + S-Adenosyl-L-homocysteine (R04990). Catalysed by demethylmenaquinone methyltransferase / 2-methoxy-6-polyprenyl-1,4-benzoquinol methylase: ubiE.
(S)-3-Methyl-2-oxopentanoic acid + Enzyme N6-(lipoyl)lysine <=> [Dihydrolipoyllysine-residue (2-methylpropanoyl)transferase] S-(2-methylbutanoyl)dihydrolipoyllysine + CO2 (R04225, EC 1.2.4.4). Catalysed by 2-oxoisovalerate dehydrogenase E1 component: CTRC46_01770.
Enzyme N6-(dihydrolipoyl)lysine + NAD+ <=> Enzyme N6-(lipoyl)lysine + NADH + H+ (R07618, EC 1.8.1.4). Catalysed by dihydrolipoyl dehydrogenase: CTRC46_02935.

Other genes on the map:
CTRC46_04320: putative glycerol-3-phosphate acyltransferase PlsX [K03621; EC 2.3.1.274]

The pathway described above: Biosynthesis of secondary metabolites - Chlamydia trachomatis RC-L2(s)/46
KEGG pathway ctry01110
Class: Pathway map

Modules complete in this genome:
Shikimate pathway, phosphoenolpyruvate + erythrose-4P => chorismate (M00022)
Heme biosynthesis, plants and bacteria, glutamate => heme (M00121)
